One subsystem of BPE_RA11 (Devlin-Moyer/macaw), a genome-scale metabolic model of an organism or community that the file does not name: 4 reactions and 4 genes.

reaction | equation | compartment | EC | gene rule | PMID
carboxynorspermidine dehydrogenase | propane-1,3-diamine + L-aspartate-semialdehyde + NADPH + H+ => carboxynorspermidine + NADP+ + H2O | system | 1.5.1.43 | BP0732 | -
carboxynorspermidine decarboxylase | carboxynorspermidine + H+ => CO2 + norspermidine | system | 4.1.1.96 | BP0731 | -
aspartate semialdehyde dehydrogenase;aspartate-semialdehyde dehydrogenase;aspartate-beta-semialdehyde dehydrogenase | L-aspartate-semialdehyde + NADP+ + phosphate <=> L-aspartyl-4-phosphate + NADPH + H+ | system | 1.2.1.11 | BP1484 | -
aspartate kinase;aspartokinase | ATP + L-aspartate <=> ADP + L-aspartyl-4-phosphate | system | 2.7.2.4 | BP1913 | -

Genes: BP0732, BP1484, BP0731, BP1913

Subsystem: norspermidine biosynthesis